EMBL GEMs Porphyromonas somerae KA00683: Cell Envelope Biosynthesis
Organism: Porphyromonas somerae KA00683
115 reactions and 23 genes.
The model file names no subsystems; reactions are grouped by the subsystem or pathway that their identifiers have in BiGG, VMH, KEGG or MetaCyc, so a group may be only a fragment of its pathway.

1. 3-oxoacyl-[acyl-carrier-protein] reductase (n-C4:0) (3OAR40), EC 1.1.1.100
   Acetoacetyl-ACP + H+ + NADPH <=> (3R)-3-Hydroxyacyl-[acyl-carrier protein] + NADP+  (cytosol)
   Genes: WP_060935098.1 or WP_060935769.1

2. 3-hydroxyacyl-[acyl-carrier-protein] dehydratase (n-C4:0) (3HAD40), EC 4.2.1.58
   (3R)-3-Hydroxyacyl-[acyl-carrier protein] => But-2-enoyl-[acyl-carrier protein] + H2O  (cytosol)

3. Enoyl-[acyl-carrier-protein] reductase (NADH) (n-C4:0) (EAR40x), EC 2.3.1.-
   But-2-enoyl-[acyl-carrier protein] + H+ + NADH => Butyryl-ACP (n-C4:0ACP) + NAD+  (cytosol)
   Genes: WP_044114258.1

4. 3-oxoacyl-[acyl-carrier-protein] synthase (n-C6:0) (3OAS60), EC 2.3.1.86
   Butyryl-ACP (n-C4:0ACP) + H+ + Malonyl-[acyl-carrier protein] => 3-Oxohexanoyl-[acyl-carrier protein] + Acyl carrier protein + CO2  (cytosol)
   Genes: WP_060934934.1 or WP_060935431.1

5. 3-oxoacyl-[acyl-carrier-protein] reductase (n-C6:0) (3OAR60), EC 2.3.1.86
   3-Oxohexanoyl-[acyl-carrier protein] + H+ + NADPH <=> (R)-3-Hydroxyhexanoyl-[acyl-carrier protein] + NADP+  (cytosol)
   Genes: WP_060935098.1 or WP_060935769.1

6. 3-hydroxyacyl-[acyl-carrier-protein] dehydratase (n-C6:0) (3HAD60), EC 4.2.1.59
   (R)-3-Hydroxyhexanoyl-[acyl-carrier protein] => H2O + Trans-Hex-2-enoyl-[acyl-carrier protein]  (cytosol)

7. Enoyl-[acyl-carrier-protein] reductase (NADH) (n-C6:0) (EAR60x), EC 2.3.1.-
   H+ + NADH + Trans-Hex-2-enoyl-[acyl-carrier protein] => Hexanoyl-ACP (n-C6:0ACP) + NAD+  (cytosol)
   Genes: WP_044114258.1

8. 3-oxoacyl-[acyl-carrier-protein] synthase (n-C8:0) (3OAS80), EC 2.3.1.86
   H+ + Hexanoyl-ACP (n-C6:0ACP) + Malonyl-[acyl-carrier protein] => 3-Oxooctanoyl-[acyl-carrier protein] + Acyl carrier protein + CO2  (cytosol)
   Genes: WP_060934934.1 or WP_060935431.1

9. 3-oxoacyl-[acyl-carrier-protein] reductase (n-C8:0) (3OAR80), EC 2.3.1.86
   3-Oxooctanoyl-[acyl-carrier protein] + H+ + NADPH <=> (R)-3-Hydroxyoctanoyl-[acyl-carrier protein] + NADP+  (cytosol)
   Genes: WP_060935098.1 or WP_060935769.1

10. 3-hydroxyacyl-[acyl-carrier-protein] dehydratase (n-C8:0) (3HAD80), EC 4.2.1.59
   (R)-3-Hydroxyoctanoyl-[acyl-carrier protein] => H2O + Trans-Oct-2-enoyl-[acyl-carrier protein]  (cytosol)

11. Enoyl-[acyl-carrier-protein] reductase (NADH) (n-C8:0) (EAR80x), EC 2.3.1.-
   H+ + NADH + Trans-Oct-2-enoyl-[acyl-carrier protein] => NAD+ + Octanoyl-ACP (n-C8:0ACP)  (cytosol)
   Genes: WP_044114258.1

12. 3-oxoacyl-[acyl-carrier-protein] synthase (n-C10:0) (3OAS100), EC 2.3.1.86
   H+ + Malonyl-[acyl-carrier protein] + Octanoyl-ACP (n-C8:0ACP) => 3-Oxodecanoyl-[acyl-carrier protein] + Acyl carrier protein + CO2  (cytosol)
   Genes: WP_060934934.1 or WP_060935431.1

13. 3-oxoacyl-[acyl-carrier-protein] reductase (n-C10:0) (3OAR100), EC 2.3.1.86
   3-Oxodecanoyl-[acyl-carrier protein] + H+ + NADPH <=> (R)-3-Hydroxydecanoyl-[acyl-carrier protein] + NADP+  (cytosol)
   Genes: WP_060935098.1 or WP_060935769.1

14. 3-hydroxyacyl-[acyl-carrier-protein] dehydratase (n-C10:0) (3HAD100), EC 4.2.1.59
   (R)-3-Hydroxydecanoyl-[acyl-carrier protein] => H2O + Trans-Dec-2-enoyl-[acyl-carrier protein]  (cytosol)

15. Enoyl-[acyl-carrier-protein] reductase (NADH) (n-C10:0) (EAR100x), EC 2.3.1.-
   H+ + NADH + Trans-Dec-2-enoyl-[acyl-carrier protein] => Decanoyl-ACP (n-C10:0ACP) + NAD+  (cytosol)
   Genes: WP_044114258.1

16. 3-oxoacyl-[acyl-carrier-protein] synthase (n-C12:0) (3OAS120), EC 2.3.1.86
   Decanoyl-ACP (n-C10:0ACP) + H+ + Malonyl-[acyl-carrier protein] => 3-Oxododecanoyl-[acyl-carrier protein] + Acyl carrier protein + CO2  (cytosol)
   Genes: WP_060934934.1 or WP_060935431.1

17. 3-oxoacyl-[acyl-carrier-protein] reductase (n-C12:0) (3OAR120), EC 2.3.1.86
   3-Oxododecanoyl-[acyl-carrier protein] + H+ + NADPH <=> (R)-3-Hydroxydodecanoyl-[acyl-carrier protein] + NADP+  (cytosol)
   Genes: WP_060935098.1 or WP_060935769.1

18. 3-hydroxyacyl-[acyl-carrier-protein] dehydratase (n-C12:0) (3HAD120), EC 4.2.1.59
   (R)-3-Hydroxydodecanoyl-[acyl-carrier protein] => H2O + Trans-Dodec-2-enoyl-[acyl-carrier protein]  (cytosol)

19. Enoyl-[acyl-carrier-protein] reductase (NADH) (n-C12:0) (EAR120x), EC 2.3.1.-
   H+ + NADH + Trans-Dodec-2-enoyl-[acyl-carrier protein] => Dodecanoyl-ACP (n-C12:0ACP) + NAD+  (cytosol)
   Genes: WP_044114258.1

20. 3-oxoacyl-[acyl-carrier-protein] synthase (n-C14:0) (3OAS140), EC 2.3.1.86
   Dodecanoyl-ACP (n-C12:0ACP) + H+ + Malonyl-[acyl-carrier protein] => 3-Oxotetradecanoyl-[acyl-carrier protein] + Acyl carrier protein + CO2  (cytosol)
   Genes: WP_060934934.1 or WP_060935431.1

21. 3-oxoacyl-[acyl-carrier-protein] reductase (n-C14:0) (3OAR140), EC 2.3.1.86
   3-Oxotetradecanoyl-[acyl-carrier protein] + H+ + NADPH <=> (R)-3-Hydroxytetradecanoyl-[acyl-carrier protein] + NADP+  (cytosol)
   Genes: WP_060935098.1 or WP_060935769.1

22. 3-hydroxyacyl-[acyl-carrier-protein] dehydratase (n-C14:0) (3HAD140), EC 4.2.1.59
   (R)-3-Hydroxytetradecanoyl-[acyl-carrier protein] => H2O + Trans-Tetradec-2-enoyl-[acyl-carrier protein]  (cytosol)

23. Enoyl-[acyl-carrier-protein] reductase (NADH) (n-C14:0) (EAR140x), EC 2.3.1.-
   H+ + NADH + Trans-Tetradec-2-enoyl-[acyl-carrier protein] => Myristoyl-ACP (n-C14:0ACP) + NAD+  (cytosol)
   Genes: WP_044114258.1

24. 3-oxoacyl-[acyl-carrier-protein] synthase (n-C16:0) (3OAS160), EC 2.3.1.86
   H+ + Malonyl-[acyl-carrier protein] + Myristoyl-ACP (n-C14:0ACP) => 3-Oxohexadecanoyl-[acyl-carrier protein] + Acyl carrier protein + CO2  (cytosol)
   Genes: WP_060934934.1 or WP_060935431.1

25. 3-oxoacyl-[acyl-carrier-protein] reductase (n-C16:0) (3OAR160), EC 2.3.1.86
   3-Oxohexadecanoyl-[acyl-carrier protein] + H+ + NADPH <=> R-3-hydroxypalmitoyl-[acyl-carrier protein] + NADP+  (cytosol)
   Genes: WP_060935098.1 or WP_060935769.1

26. 3-hydroxyacyl-[acyl-carrier-protein] dehydratase (n-C16:0) (3HAD160), EC 4.2.1.59
   R-3-hydroxypalmitoyl-[acyl-carrier protein] => H2O + Trans-Hexadec-2-enoyl-[acyl-carrier protein]  (cytosol)

27. Enoyl-[acyl-carrier-protein] reductase (NADH) (n-C16:0) (EAR160x), EC 1.3.1.9
   H+ + NADH + Trans-Hexadec-2-enoyl-[acyl-carrier protein] => NAD+ + Palmitoyl-ACP (n-C16:0ACP)  (cytosol)
   Genes: WP_044114258.1

28. 3-oxoacyl-[acyl-carrier-protein] synthase (n-C18:0) (3OAS180), EC 2.3.1.41
   H+ + Malonyl-[acyl-carrier protein] + Palmitoyl-ACP (n-C16:0ACP) => 3-Oxooctadecanoyl-[acyl-carrier protein] + Acyl carrier protein + CO2  (cytosol)
   Genes: WP_060934934.1 or WP_060935431.1

29. 3-oxoacyl-[acyl-carrier-protein] reductase (n-C18:0) (3OAR180), EC 1.1.1.100
   3-Oxooctadecanoyl-[acyl-carrier protein] + H+ + NADPH <=> (R)-3-Hydroxyoctadecanoyl-[acyl-carrier protein] + NADP+  (cytosol)
   Genes: WP_060935098.1 or WP_060935769.1

30. 3-hydroxyacyl-[acyl-carrier-protein] dehydratase (n-C18:0) (3HAD180), EC 4.2.1.61
   (R)-3-Hydroxyoctadecanoyl-[acyl-carrier protein] => H2O + Trans-octadec-2-enoyl-[acyl-carrier protein]  (cytosol)

31. Enoyl-[acyl-carrier-protein] reductase (NADH) (n-C18:0) (EAR180x), EC 1.3.1.9
   H+ + NADH + Trans-octadec-2-enoyl-[acyl-carrier protein] => NAD+ + Octadecanoyl-ACP (n-C18:0ACP)  (cytosol)
   Genes: WP_044114258.1

32. Enoyl-[acyl-carrier-protein] reductase (NADPH) (n-C18:0) (EAR180y), EC 1.3.1.10
   H+ + NADPH + Trans-octadec-2-enoyl-[acyl-carrier protein] => NADP+ + Octadecanoyl-ACP (n-C18:0ACP)  (cytosol)
   Genes: WP_044114258.1

33. Acyl-[acyl-carrier-protein] synthetase (n-C14:0) (AACPS1), EC 6.2.1.20
   Acyl carrier protein + ATP + Tetradecanoate (n-C14:0) => AMP + Myristoyl-ACP (n-C14:0ACP) + Diphosphate  (cytosol)

34. Acyl-[acyl-carrier-protein] synthetase  (n-C14:1) (AACPS2), EC 6.2.1.20
   Acyl carrier protein + ATP + Tetradecenoate (n-C14:1) => AMP + Diphosphate + Cis-tetradec-7-enoyl-[acyl-carrier protein] (n-C14:1)  (cytosol)

35. 3-oxoacyl-[acyl-carrier-protein] synthase (n-C16:1) (3OAS161), EC 2.3.1.41
   H+ + Malonyl-[acyl-carrier protein] + Cis-tetradec-7-enoyl-[acyl-carrier protein] (n-C14:1) => 3-oxo-cis-palm-9-eoyl-[acyl-carrier protein] + Acyl carrier protein + CO2  (cytosol)
   Genes: WP_060934934.1 or WP_060935431.1

36. 3-oxoacyl-[acyl-carrier-protein] reductase (n-C16:1) (3OAR161), EC 1.1.1.100
   3-oxo-cis-palm-9-eoyl-[acyl-carrier protein] + H+ + NADPH => (R)-3-hydroxy-cis-palm-9-eoyl-[acyl-carrier protein] + NADP+  (cytosol)
   Genes: WP_060935098.1 or WP_060935769.1

37. 3-hydroxyacyl-[acyl-carrier-protein] dehydratase (n-C16:1) (3HAD161), EC 4.2.1.61
   (R)-3-hydroxy-cis-palm-9-eoyl-[acyl-carrier protein] => H2O + Trans-3-cis-9-palmitoleoyl-[acyl-carrier protein]  (cytosol)

38. Enoyl-[acyl-carrier-protein] reductase (NADH) (n-C16:1) (EAR161x), EC 1.3.1.9
   H+ + NADH + Trans-3-cis-9-palmitoleoyl-[acyl-carrier protein] => Cis-hexadec-9-enoyl-[acyl-carrier protein] (n-C16:1) + NAD+  (cytosol)
   Genes: WP_044114258.1

39. 3-oxoacyl-[acyl-carrier-protein] synthase (n-C18:1) (3OAS181), EC 2.3.1.179
   H+ + Cis-hexadec-9-enoyl-[acyl-carrier protein] (n-C16:1) + Malonyl-[acyl-carrier protein] => 3-oxo-cis-vacc-11-enoyl-[acyl-carrier protein] + Acyl carrier protein + CO2  (cytosol)
   Genes: WP_060934934.1 or WP_060935431.1

40. 3-oxoacyl-[acyl-carrier-protein] reductase (n-C18:1) (3OAR181), EC 1.1.1.100
   3-oxo-cis-vacc-11-enoyl-[acyl-carrier protein] + H+ + NADPH => (R)-3-hydroxy-cis-vacc-11-enoyl-[acyl-carrier protein] + NADP+  (cytosol)
   Genes: WP_060935098.1 or WP_060935769.1

41. 3-hydroxyacyl-[acyl-carrier-protein] dehydratase (n-C18:1) (3HAD181), EC 4.2.1.61
   (R)-3-hydroxy-cis-vacc-11-enoyl-[acyl-carrier protein] => H2O + Trans-3-cis-11-vacceoyl-[acyl-carrier protein]  (cytosol)

42. Enoyl-[acyl-carrier-protein] reductase (NADH) (n-C18:1) (EAR181x), EC 1.3.1.9
   H+ + NADH + Trans-3-cis-11-vacceoyl-[acyl-carrier protein] => NAD+ + Cis-octadec-11-enoyl-[acyl-carrier protein] (n-C18:1)  (cytosol)
   Genes: WP_044114258.1

43. Enoyl-[acyl-carrier-protein] reductase (NADPH) (n-C18:1) (EAR181y), EC 1.3.1.10
   H+ + NADPH + Trans-3-cis-11-vacceoyl-[acyl-carrier protein] => NADP+ + Cis-octadec-11-enoyl-[acyl-carrier protein] (n-C18:1)  (cytosol)
   Genes: WP_044114258.1

44. Acyl-[acyl-carrier-protein] synthetase  (n-C16:0) (AACPS3), EC 6.2.1.20
   Acyl carrier protein + ATP + Hexadecanoate (n-C16:0) => AMP + Palmitoyl-ACP (n-C16:0ACP) + Diphosphate  (cytosol)

45. Acyl-[acyl-carrier-protein] synthetase  (n-C16:1) (AACPS4)
   Acyl carrier protein + ATP + Hexadecenoate (n-C16:1) => AMP + Cis-hexadec-9-enoyl-[acyl-carrier protein] (n-C16:1) + Diphosphate  (cytosol)

46. Acyl-[acyl-carrier-protein] synthetase  (n-C18:0) (AACPS6), EC 6.2.1.20
   Acyl carrier protein + ATP + Octadecanoate (n-C18:0) => AMP + Octadecanoyl-ACP (n-C18:0ACP) + Diphosphate  (cytosol)

47. Acyl-[acyl-carrier-protein] synthetase  (n-C12:0) (AACPS7), EC 6.2.1.
   Acyl carrier protein + ATP + Dodecanoate (n-C12:0) => AMP + Dodecanoyl-ACP (n-C12:0ACP) + Diphosphate  (cytosol)

48. Acyl-[acyl-carrier-protein] synthetase  (n-C10:0) (AACPS8), EC 6.2.1.20
   Acyl carrier protein + ATP + Decanoate (n-C10:0) => AMP + Decanoyl-ACP (n-C10:0ACP) + Diphosphate  (cytosol)

49. Enoyl-[acyl-carrier-protein] reductase (NADPH) (n-C16:1) (EAR161y), EC 1.3.1.10
   H+ + NADPH + Trans-3-cis-9-palmitoleoyl-[acyl-carrier protein] => Cis-hexadec-9-enoyl-[acyl-carrier protein] (n-C16:1) + NADP+  (cytosol)
   Genes: WP_044114258.1

50. Enoyl-[acyl-carrier-protein] reductase (NADPH) (n-C16:0) (EAR160y), EC 1.3.1.10
   H+ + NADPH + Trans-Hexadec-2-enoyl-[acyl-carrier protein] => NADP+ + Palmitoyl-ACP (n-C16:0ACP)  (cytosol)
   Genes: WP_044114258.1

51. Enoyl-[acyl-carrier-protein] reductase (NADPH) (n-C14:0) (EAR140y), EC 2.3.1.86
   H+ + NADPH + Trans-Tetradec-2-enoyl-[acyl-carrier protein] => Myristoyl-ACP (n-C14:0ACP) + NADP+  (cytosol)
   Genes: WP_044114258.1

52. Enoyl-[acyl-carrier-protein] reductase (NADPH) (n-C12:0) (EAR120y), EC 2.3.1.86
   H+ + NADPH + Trans-Dodec-2-enoyl-[acyl-carrier protein] => Dodecanoyl-ACP (n-C12:0ACP) + NADP+  (cytosol)
   Genes: WP_044114258.1

53. Enoyl-[acyl-carrier-protein] reductase (NADPH) (n-C10:0) (EAR100y), EC 2.3.1.86
   H+ + NADPH + Trans-Dec-2-enoyl-[acyl-carrier protein] => Decanoyl-ACP (n-C10:0ACP) + NADP+  (cytosol)
   Genes: WP_044114258.1

54. Trans-2-decenoyl-ACP isomerase (T2DECAI)
   Trans-Dec-2-enoyl-[acyl-carrier protein] <=> Cis-dec-3-enoyl-[acyl-carrier protein] (n-C10:1)  (cytosol)

55. 3-oxoacyl-[acyl-carrier-protein] synthase (n-C12:1) (3OAS121), EC 2.3.1.41
   Cis-dec-3-enoyl-[acyl-carrier protein] (n-C10:1) + H+ + Malonyl-[acyl-carrier protein] => 3-oxo-cis-dodec-5-enoyl-[acyl-carrier protein] + Acyl carrier protein + CO2  (cytosol)
   Genes: WP_060934934.1 or WP_060935431.1

56. 3-oxoacyl-[acyl-carrier-protein] reductase (n-C12:1) (3OAR121), EC 1.1.1.100
   3-oxo-cis-dodec-5-enoyl-[acyl-carrier protein] + H+ + NADPH => (R)-3-hydroxy-cis-dodec-5-enoyl-[acyl-carrier protein] + NADP+  (cytosol)
   Genes: WP_060935098.1 or WP_060935769.1

57. 3-hydroxyacyl-[acyl-carrier-protein] dehydratase (n-C12:1) (3HAD121), EC 4.2.1.61
   (R)-3-hydroxy-cis-dodec-5-enoyl-[acyl-carrier protein] => H2O + Trans-3-cis-5-dodecenoyl-[acyl-carrier protein]  (cytosol)

58. Enoyl-[acyl-carrier-protein] reductase (NADH) (n-C12:1) (EAR121x), EC 1.3.1.9
   H+ + NADH + Trans-3-cis-5-dodecenoyl-[acyl-carrier protein] => Cis-dodec-5-enoyl-[acyl-carrier protein] (n-C12:1) + NAD+  (cytosol)
   Genes: WP_044114258.1

59. 3-oxoacyl-[acyl-carrier-protein] synthase (n-C14:1) (3OAS141), EC 2.3.1.41
   Cis-dodec-5-enoyl-[acyl-carrier protein] (n-C12:1) + H+ + Malonyl-[acyl-carrier protein] => 3-oxo-cis-myristol-7-eoyl-[acyl-carrier protein] + Acyl carrier protein + CO2  (cytosol)
   Genes: WP_060934934.1 or WP_060935431.1

60. 3-oxoacyl-[acyl-carrier-protein] reductase (n-C14:1) (3OAR141), EC 1.1.1.100
   3-oxo-cis-myristol-7-eoyl-[acyl-carrier protein] + H+ + NADPH => (R)-3-hydroxy-cis-myristol-7-eoyl-[acyl-carrier protein] + NADP+  (cytosol)
   Genes: WP_060935098.1 or WP_060935769.1

61. 3-hydroxyacyl-[acyl-carrier-protein] dehydratase (n-C14:1) (3HAD141), EC 4.2.1.61
   (R)-3-hydroxy-cis-myristol-7-eoyl-[acyl-carrier protein] => H2O + Trans-3-cis-7-myristoleoyl-[acyl-carrier protein]  (cytosol)

62. Enoyl-[acyl-carrier-protein] reductase (NADH) (n-C14:1) (EAR141x), EC 1.3.1.9
   H+ + NADH + Trans-3-cis-7-myristoleoyl-[acyl-carrier protein] => NAD+ + Cis-tetradec-7-enoyl-[acyl-carrier protein] (n-C14:1)  (cytosol)
   Genes: WP_044114258.1

63. Enoyl-[acyl-carrier-protein] reductase (NADPH) (n-C14:1) (EAR141y), EC 1.3.1.10
   H+ + NADPH + Trans-3-cis-7-myristoleoyl-[acyl-carrier protein] => NADP+ + Cis-tetradec-7-enoyl-[acyl-carrier protein] (n-C14:1)  (cytosol)
   Genes: WP_044114258.1

64. Enoyl-[acyl-carrier-protein] reductase (NADPH) (n-C12:1) (EAR121y), EC 1.3.1.10
   H+ + NADPH + Trans-3-cis-5-dodecenoyl-[acyl-carrier protein] => Cis-dodec-5-enoyl-[acyl-carrier protein] (n-C12:1) + NADP+  (cytosol)
   Genes: WP_044114258.1

65. Enoyl-[acyl-carrier-protein] reductase (NADPH) (n-C8:0) (EAR80y), EC 2.3.1.86
   H+ + NADPH + Trans-Oct-2-enoyl-[acyl-carrier protein] => NADP+ + Octanoyl-ACP (n-C8:0ACP)  (cytosol)
   Genes: WP_044114258.1

66. Enoyl-[acyl-carrier-protein] reductase (NADPH) (n-C6:0) (EAR60y), EC 2.3.1.86
   H+ + NADPH + Trans-Hex-2-enoyl-[acyl-carrier protein] => Hexanoyl-ACP (n-C6:0ACP) + NADP+  (cytosol)
   Genes: WP_044114258.1

67. Enoyl-[acyl-carrier-protein] reductase (NADPH) (n-C4:0) (EAR40y), EC 2.3.1.86
   But-2-enoyl-[acyl-carrier protein] + H+ + NADPH => Butyryl-ACP (n-C4:0ACP) + NADP+  (cytosol)
   Genes: WP_044114258.1

68. D-alanine-D-alanine ligase (reversible) (ALAALAr), EC 6.3.2.4
   2 D-Alanine + ATP <=> ADP + D-Alanyl-D-alanine + H+ + Phosphate  (cytosol)
   Genes: WP_060935864.1

69. UDP-N-acetylmuramoyl-L-alanyl-D-glutamyl-meso-2,6-diaminopimeloyl-D-alanyl-D-alanine synthetase (UGMDDS), EC 6.3.2.10
   D-Alanyl-D-alanine + ATP + UDP-N-acetylmuramoyl-L-alanyl-D-gamma-glutamyl-meso-2,6-diaminopimelate => ADP + H+ + Phosphate + UDP-N-acetylmuramoyl-L-alanyl-D-glutamyl-meso-2,6-diaminopimeloyl-D-alanyl-D-alanine  (cytosol)
   Genes: WP_060935201.1

70. Phospho-N-acetylmuramoyl-pentapeptide-transferase (meso-2,6-diaminopimelate) (PAPPT3), EC 2.7.8.13
   Undecaprenyl phosphate + UDP-N-acetylmuramoyl-L-alanyl-D-glutamyl-meso-2,6-diaminopimeloyl-D-alanyl-D-alanine => Undecaprenyl-diphospho-N-acetylmuramoyl-L-alanyl-D-glutamyl-meso-2,6-diaminopimeloyl-D-alanyl-D-alanine + UMP  (cytosol)
   Genes: WP_060935941.1

71. UDP-N-acetylglucosamine-N-acetylmuramyl-(pentapeptide)pyrophosphoryl-undecaprenol N-acetylglucosamine transferase (UAGPT3), EC 2.4.1.227
   UDP-N-acetyl-D-glucosamine + Undecaprenyl-diphospho-N-acetylmuramoyl-L-alanyl-D-glutamyl-meso-2,6-diaminopimeloyl-D-alanyl-D-alanine => H+ + Undecaprenyl-diphospho-N-acetylmuramoyl-(N-acetylglucosamine)-L-ala-D-glu-meso-2,6-diaminopimeloyl-D-ala-D-ala + UDP  (cytosol)
   Genes: WP_060935640.1

72. Fatty-acid-CoA ligase (decanoate transport via vectoral Co-A coupling) (FACOAL100t2pp)
   ATP [cytosol] + CoA [cytosol] + Decanoate (n-C10:0) [periplasm] + H+ [periplasm] => AMP [cytosol] + Decanoyl-CoA (n-C10:0CoA) [cytosol] + H+ [cytosol] + Diphosphate [cytosol]
   Genes: WP_060936092.1

73. Fatty-acid-CoA thioesterase (decanoate) (FACOAE100), EC 3.1.2.2
   Decanoyl-CoA (n-C10:0CoA) + H2O => CoA + Decanoate (n-C10:0) + H+  (cytosol)

74. Fatty-acid-CoA ligase (dodecanoate transport via vectoral Co-A coupling) (FACOAL120t2pp)
   ATP [cytosol] + CoA [cytosol] + Dodecanoate (n-C12:0) [periplasm] + H+ [periplasm] => AMP [cytosol] + Dodecanoyl-CoA (n-C12:0CoA) [cytosol] + H+ [cytosol] + Diphosphate [cytosol]
   Genes: WP_060936092.1

75. Fatty-acid-CoA thioesterase (dodecanoate) (FACOAE120), EC 3.1.2.2
   Dodecanoyl-CoA (n-C12:0CoA) + H2O => CoA + Dodecanoate (n-C12:0) + H+  (cytosol)

76. Fatty-acid-CoA ligase (tetradecanoate transport via vectoral Co-A coupling) (FACOAL140t2pp)
   ATP [cytosol] + CoA [cytosol] + H+ [periplasm] + Tetradecanoate (n-C14:0) [periplasm] => AMP [cytosol] + H+ [cytosol] + Diphosphate [cytosol] + Tetradecanoyl-CoA (n-C14:0CoA) [cytosol]
   Genes: WP_060936092.1

77. Fatty-acid-CoA thioesterase (tetradecanoate) (FACOAE140), EC 3.1.2.2
   H2O + Tetradecanoyl-CoA (n-C14:0CoA) => CoA + H+ + Tetradecanoate (n-C14:0)  (cytosol)

78. Fatty-acid-CoA ligase (tetradecenoate transport via vectoral Co-A coupling) (FACOAL141t2pp)
   ATP [cytosol] + CoA [cytosol] + H+ [periplasm] + Tetradecenoate (n-C14:1) [periplasm] => AMP [cytosol] + H+ [cytosol] + Diphosphate [cytosol] + Tetradecenoyl-CoA (n-C14:1CoA) [cytosol]
   Genes: WP_060936092.1

79. Fatty-acid-CoA thioesterase (tetradecenoate) (FACOAE141)
   H2O + Tetradecenoyl-CoA (n-C14:1CoA) => CoA + H+ + Tetradecenoate (n-C14:1)  (cytosol)

80. Fatty-acid-CoA ligase (hexadecanoate transport via vectoral Co-A coupling) (FACOAL160t2pp)
   ATP [cytosol] + CoA [cytosol] + H+ [periplasm] + Hexadecanoate (n-C16:0) [periplasm] => AMP [cytosol] + H+ [cytosol] + Palmitoyl-CoA (n-C16:0CoA) [cytosol] + Diphosphate [cytosol]
   Genes: WP_060936092.1

81. Fatty-acid-CoA thioesterase (hexadecanoate) (FACOAE160), EC 3.1.2.22
   H2O + Palmitoyl-CoA (n-C16:0CoA) => CoA + H+ + Hexadecanoate (n-C16:0)  (cytosol)

82. Fatty-acid-CoA ligase (hexadecenoate transport via vectoral Co-A coupling) (FACOAL161t2pp)
   ATP [cytosol] + CoA [cytosol] + H+ [periplasm] + Hexadecenoate (n-C16:1) [periplasm] => AMP [cytosol] + H+ [cytosol] + Hexadecenoyl-CoA (n-C16:1CoA) [cytosol] + Diphosphate [cytosol]
   Genes: WP_060936092.1

83. Fatty-acid-CoA thioesterase (hexadecenoate) (FACOAE161)
   H2O + Hexadecenoyl-CoA (n-C16:1CoA) => CoA + H+ + Hexadecenoate (n-C16:1)  (cytosol)

84. Fatty-acid-CoA ligase (octadecanoate transport via vectoral Co-A coupling) (FACOAL180t2pp)
   ATP [cytosol] + CoA [cytosol] + H+ [periplasm] + Octadecanoate (n-C18:0) [periplasm] => AMP [cytosol] + H+ [cytosol] + Diphosphate [cytosol] + Stearoyl-CoA (n-C18:0CoA) [cytosol]
   Genes: WP_060936092.1

85. Fatty-acid-CoA thioesterase (octadecanoate) (FACOAE180), EC 3.1.2.2
   H2O + Stearoyl-CoA (n-C18:0CoA) => CoA + H+ + Octadecanoate (n-C18:0)  (cytosol)

86. Fatty-acid-CoA ligase (octadecenoate transport via vectoral Co-A coupling) (FACOAL181t2pp)
   ATP [cytosol] + CoA [cytosol] + H+ [periplasm] + Octadecenoate (n-C18:1) [periplasm] => AMP [cytosol] + H+ [cytosol] + Octadecenoyl-CoA (n-C18:1CoA) [cytosol] + Diphosphate [cytosol]
   Genes: WP_060936092.1

87. Fatty-acid-CoA thioesterase (octadecenoate) (FACOAE181)
   H2O + Octadecenoyl-CoA (n-C18:1CoA) => CoA + H+ + Octadecenoate (n-C18:1)  (cytosol)

88. Fatty-acid-CoA ligase (hexanoate transport via vectoral Co-A coupling) (FACOAL60t2pp)
   ATP [cytosol] + CoA [cytosol] + H+ [periplasm] + Hexanoate (n-C6:0) [periplasm] => AMP [cytosol] + H+ [cytosol] + Hexanoyl-CoA (n-C6:0CoA) [cytosol] + Diphosphate [cytosol]
   Genes: WP_060936092.1

89. Fatty-acid-CoA thioesterase (hexanoate) (FACOAE60)
   H2O + Hexanoyl-CoA (n-C6:0CoA) => CoA + H+ + Hexanoate (n-C6:0)  (cytosol)

90. Fatty-acid-CoA ligase (octanoate transport via vectoral Co-A coupling) (FACOAL80t2pp)
   ATP [cytosol] + CoA [cytosol] + H+ [periplasm] + Octanoate (n-C8:0) [periplasm] => AMP [cytosol] + H+ [cytosol] + Octanoyl-CoA (n-C8:0CoA) [cytosol] + Diphosphate [cytosol]
   Genes: WP_060936092.1

91. Fatty-acid-CoA thioesterase (octanoate) (FACOAE80)
   H2O + Octanoyl-CoA (n-C8:0CoA) => CoA + H+ + Octanoate (n-C8:0)  (cytosol)

92. Alpha-D-glucose cytidylyltransferase (G1PCTYT), EC 2.7.7.33
   CTP + D-Glucose 1-phosphate + H+ <=> Diphosphate + CDP-glucose  (cytosol)

93. CDP glucose 4 6 dehydratase (CDPGLC46DH), EC 4.2.1.45
   CDP-glucose => H2O + CDP-4-dehydro-6-deoxy-D-glucose  (cytosol)

94. CDP 4 dehydro 6 deoxyglucose reductase (CDP4D6DGLCRx)
   H+ + NADH + CDP-4-dehydro-6-deoxy-D-glucose => H2O + NAD+ + CDP-4-dehydro-3-6-dideoxy-D-glucose  (cytosol)

95. CDP abequose synthase (CDPABEQS)
   H+ + NADH + CDP-4-dehydro-3-6-dideoxy-D-glucose => NAD+ + CDP-abequose  (cytosol)

96. Abequosyl transferase (UDCPAT)
   CDP-abequose + Undecaprenyl diphosphate galactose-rhamnose-mannose => CDP + H+ + Undecaprenyl diphosphate galactose-rhamnose-mannose-abequose  (cytosol)

97. O-antigen Acetyl-Transferase (OACT)
   Acetyl-CoA + Undecaprenyl diphosphate galactose-rhamnose-mannose-abequose => CoA + Undecaprenyl diphosphate galactose-rhamnose-mannose-abequose-acetyl  (cytosol)

98. Glucose-1-phosphate thymidylyltransferase (G1PTT), EC 2.7.7.24
   DTTP + D-Glucose 1-phosphate + H+ => DTDPglucose + Diphosphate  (cytosol)
   Genes: WP_060935743.1

99. DTDPglucose 4,6-dehydratase (TDPGDH), EC 4.2.1.46
   DTDPglucose => DTDP-4-dehydro-6-deoxy-D-glucose + H2O  (cytosol)
   Genes: WP_060935746.1

100. DTDP-4-dehydrorhamnose 3,5-epimerase (TDPDRE), EC 5.1.3.13
   DTDP-4-dehydro-6-deoxy-D-glucose => DTDP-4-dehydro-6-deoxy-L-mannose  (cytosol)
   Genes: WP_060935744.1

101. DTDP-4-dehydrorhamnose reductase (TDPDRR), EC 1.1.1.133
   DTDP-4-dehydro-6-deoxy-L-mannose + H+ + NADPH => DTDP-L-rhamnose + NADP+  (cytosol)
   Genes: WP_060935745.1

102. Rhamnosyl transferase (UDCPRT)
   DTDP-L-rhamnose + Undecaprenyl diphosphate galactose => DTDP + H+ + Undecaprenyl diphosphate galactose-rhamnose  (cytosol)

103. Mannosyl transferase (UDCPMT)
   GDP-D-mannose + Undecaprenyl diphosphate galactose-rhamnose => GDP + H+ + Undecaprenyl diphosphate galactose-rhamnose-mannose  (cytosol)

104. Glutamate racemase (GLUR), EC 5.1.1.3
   D-Glutamate <=> L-Glutamate  (cytosol)
   Genes: WP_060935866.1

105. Mannose-1-phosphate guanylyltransferase (GDP) (MAN1PT2), EC 2.7.7.22
   GDP + H+ + D-Mannose 1-phosphate => GDP-D-mannose + Phosphate  (cytosol)
   Genes: WP_060935269.1

106. UDP-N-acetylglucosamine diphosphorylase (UAGDP), EC 2.7.7.23
   N-Acetyl-D-glucosamine 1-phosphate + H+ + UTP => Diphosphate + UDP-N-acetyl-D-glucosamine  (cytosol)

107. UDP-N-acetylglucosamine 1-carboxyvinyltransferase (UAGCVT), EC 2.5.1.7
   Phosphoenolpyruvate + UDP-N-acetyl-D-glucosamine => Phosphate + UDP-N-acetyl-3-O-(1-carboxyvinyl)-D-glucosamine  (cytosol)
   Genes: WP_060936095.1

108. UDP-N-acetylenolpyruvoylglucosamine reductase (UAPGR), EC 1.3.1.98
   H+ + NADPH + UDP-N-acetyl-3-O-(1-carboxyvinyl)-D-glucosamine => NADP+ + UDP-N-acetylmuramate  (cytosol)
   Genes: WP_060934773.1

109. UDP-N-acetylmuramoyl-L-alanine synthetase (UAMAS), EC 6.3.2.8
   L-Alanine + ATP + UDP-N-acetylmuramate => ADP + H+ + Phosphate + UDP-N-acetylmuramoyl-L-alanine  (cytosol)
   Genes: WP_060935397.1

110. UDP-N-acetylmuramoyl-L-alanyl-D-glutamate synthetase (UAMAGS), EC 6.3.2.9
   ATP + D-Glutamate + UDP-N-acetylmuramoyl-L-alanine => ADP + H+ + Phosphate + UDP-N-acetylmuramoyl-L-alanyl-D-glutamate  (cytosol)
   Genes: WP_060935642.1

111. UDP-N-acetylmuramoyl-L-alanyl-D-glutamyl-meso-2,6-diaminopimelate synthetase (UAAGDS), EC 6.3.2.13
   Meso-2,6-Diaminoheptanedioate + ATP + UDP-N-acetylmuramoyl-L-alanyl-D-glutamate => ADP + H+ + Phosphate + UDP-N-acetylmuramoyl-L-alanyl-D-gamma-glutamyl-meso-2,6-diaminopimelate  (cytosol)
   Genes: WP_060935940.1

112. Undecaprenyl-diphosphatase (UDCPDP)
   H2O + Undecaprenyl diphosphate => H+ + Phosphate + Undecaprenyl phosphate  (cytosol)
   Genes: WP_044114139.1

113. Undecaprenol-phosphate galactosephosphotransferase (UDCPGT)
   2 H+ + Undecaprenyl phosphate + UDPgalactose => UMP + Undecaprenyl diphosphate galactose  (cytosol)

114. Undecaprenyl-diphosphatase (periplasm) (UDCPDPex)
   H2O + Undecaprenyl diphosphate => H+ + Phosphate + Undecaprenyl phosphate  (extracellular space)
   Genes: WP_044114139.1

115. UDPglucose 6-dehydrogenase (UDPGD), EC 1.1.1.22
   H2O + 2 NAD+ + UDPglucose => 3 H+ + 2 NADH + UDP-D-glucuronate  (cytosol)
   Genes: WP_060934917.1

Genes: WP_060935098.1, WP_060935769.1, WP_060934934.1, WP_060935431.1, WP_060935864.1, WP_044114258.1, WP_060936092.1, WP_060935743.1, WP_060935866.1, WP_060935269.1, WP_060935941.1, WP_060935744.1, WP_060935745.1, WP_060935746.1, WP_060935940.1, WP_060936095.1, WP_060935640.1, WP_060935642.1, WP_060935397.1, WP_060934773.1, WP_044114139.1, WP_060934917.1, WP_060935201.1